One subsystem of W298_S161.asm1 (Gibbons-Lab/2023_cdiff_venturelli), a genome-scale metabolic model of an organism or community that the file does not name: 15 reactions and 32 genes.
The model file names no subsystems; reactions are grouped by the subsystem or pathway that their identifiers have in BiGG, VMH, KEGG or MetaCyc, so a group may be only a fragment of its pathway.

1. Acetate kinase, EC 2.7.2.1, 2.7.2.15
   Acetate + ATP <=> Acetyl phosphate + ADP  (cytosol)
   Genes: W298_S161_k141_9_146

2. Acetyl-CoA synthetase, EC 6.2.1.1
   Acetate + ATP + Coenzyme A => Acetyl-CoA + AMP + Diphosphate  (cytosol)
   Genes: W298_S161_k141_128_121

3. Acetaldehyde dehydrogenase (acetylating), EC 1.2.1.10
   Acetaldehyde + Coenzyme A + Nicotinamide adenine dinucleotide <=> Acetyl-CoA + H+ + Nicotinamide adenine dinucleotide - reduced  (cytosol)
   Genes: W298_S161_k141_29_136 or W298_S161_k141_53_20 or W298_S161_k141_57_174 or W298_S161_k141_97_172

4. Succinyl-CoA:acetate CoA transferase, EC 2.8.3.18
   Acetate + Succinyl-CoA <=> Acetyl-CoA + Succinate  (cytosol)
   Genes: W298_S161_k141_119_233

5. Lactate racemase, EC 5.1.2.1
   L-Lactate <=> D-Lactate  (cytosol)
   Genes: W298_S161_k141_9_151

6. D-lactate dehydrogenase, EC 1.1.1.28
   D-Lactate + Nicotinamide adenine dinucleotide <=> H+ + Nicotinamide adenine dinucleotide - reduced + Pyruvate  (cytosol)
   Genes: W298_S161_k141_53_47

7. D3AIBT
   D-3-Amino-isobutanoate + Pyruvate <=> 2-Methyl-3-oxopropanoate + L-Alanine  (cytosol)

8. Pyruvate formate lyase, EC 2.3.1.54
   Coenzyme A + Pyruvate => Acetyl-CoA + Formate  (cytosol)
   Genes: W298_S161_k141_23_50 or W298_S161_k141_23_51 or W298_S161_k141_45_105 or W298_S161_k141_45_106 or W298_S161_k141_9_203

9. Sodium transport out via ABC system, EC 3.6.3.15, 3.6.3.7
   ATP [cytosol] + H2O [cytosol] + Sodium [cytosol] => ADP [cytosol] + H+ [cytosol] + Sodium [extracellular space] + Phosphate [cytosol]
   Genes: W298_S161_k141_35_58 or (W298_S161_k141_29_143 and W298_S161_k141_29_144 and W298_S161_k141_29_146 and W298_S161_k141_29_147 and W298_S161_k141_29_148 and W298_S161_k141_29_149 and W298_S161_k141_84_52)

10. Oxaloacetate decarboxylase, EC 1.1.1.38, 1.1.1.40, 4.1.1.3
   H+ + Oxaloacetate => CO2 + Pyruvate  (cytosol)
   Genes: W298_S161_k141_117_39

11. PANO
   H2O + Methylglyoxal + Nicotinamide adenine dinucleotide => 2 H+ + Nicotinamide adenine dinucleotide - reduced + Pyruvate  (cytosol)
   Genes: W298_S161_k141_128_132

12. Alcohol dehydrogenase  reverse rxn  acetaldehyde   ethanol, EC 1.1.1.1, 1.1.1.71
   Acetaldehyde + H+ + Nicotinamide adenine dinucleotide - reduced <=> Ethanol + Nicotinamide adenine dinucleotide  (cytosol)
   Genes: W298_S161_k141_29_198

13. Alcohol dehydrogenase (ethanol), EC 1.1.1.1, 1.1.1.71
   Ethanol + Nicotinamide adenine dinucleotide <=> Acetaldehyde + H+ + Nicotinamide adenine dinucleotide - reduced  (cytosol)
   Genes: W298_S161_k141_29_1 or W298_S161_k141_29_104 or W298_S161_k141_29_136 or W298_S161_k141_53_20

14. MLG
   Reduced glutathione + H+ + Methylglyoxal => S-lactoyl-glutathione  (cytosol)
   Genes: W298_S161_k141_23_144 or W298_S161_k141_53_88 or W298_S161_k141_57_145 or W298_S161_k141_9_187

15. SLGH
   H2O + S-lactoyl-glutathione => Reduced glutathione + 2 H+ + D-Lactate  (cytosol)
   Genes: W298_S161_k141_104_45

Subsystem: Pyruvate metabolism